AGORA2 Escherichia coli KTE133: Purine catabolism
Organism: Escherichia coli KTE133
17 reactions and 28 genes.

reaction | equation | compartment | EC | gene rule | PMID
5AIZCDC: 5aizc decarboxylase | 5-amino-1-(5-phospho-D-ribosyl)imidazole-4-carboxylate + H+ → 5-amino-1-(5-phospho-D-ribosyl)imidazole + CO2 | cytosol | 4.1.1.21 | (WIW_RS20020 and WIW_RS20025) or WIW_RS20025 or WIW_RS20020 | -
5HISAH: 5-Hydroxyisourate amidohydrolase | 5-Hydroxyisourate + H2O ⇌ 5-Hydroxy-2-oxo-4-ureido-2,5-dihydro-1H-imidazole-5-carboxylate + H+ | cytosol | - | WIW_RS17430 or WP_000126540.1 | -
ADA: Adenosine Deaminase | Adenosine + H2O + H+ → Inosine + Ammonium | cytosol | 3.5.4.4 | WP_000567504.1 or WIW_RS14930 | -
PUNP5: Purine-Nucleoside Phosphorylase (Inosine) | Inosine + phosphate ⇌ Hypoxanthine + alpha-D-Ribose 1-phosphate | cytosol | 2.4.2.1, 2.4.2.15 | WIW_RS22875 or WIW_RS10760 or (WP_000224879.1 or WP_000283878.1) | -
PUNP6: Purine-Nucleoside Phosphorylase (Deoxyinosine) | Deoxyinosine + phosphate ⇌ 2-Deoxy-D-ribose 1-phosphate + Hypoxanthine | cytosol | 2.4.2.1, 2.4.2.4 | WIW_RS22875 or WIW_RS10760 or (WP_000283878.1 or WP_000224879.1) | -
PUNP2: Purine-Nucleoside Phosphorylase (Deoxyadenosine) | 2-deoxyadenosine + phosphate ⇌ 2-Deoxy-D-ribose 1-phosphate + Adenine | cytosol | 2.4.2.1 | WIW_RS22875 or WIW_RS10760 or (WP_000283878.1 or WP_000224879.1) | -
PUNP4: Purine-Nucleoside Phosphorylase (Deoxyguanosine) | Deoxyguanosine + phosphate ⇌ 2-Deoxy-D-ribose 1-phosphate + Guanine | cytosol | 2.4.2.1, 2.4.2.4 | WIW_RS22875 or WIW_RS10760 or (WP_000224879.1 or WP_000283878.1) | -
GUAD: Guanine Deaminase | Guanine + H2O + H+ → Ammonium + Xanthine | cytosol | 3.5.4.3 | (WP_000012245.1 or WIW_RS08570) or (WIW_RS14930 or WP_000567504.1) | -
XPPTr: Xanthine phosphoribosyltransferase, reversible | Diphosphate + Xanthosine 5-phosphate ⇌ 5-Phospho-alpha-D-ribose 1-diphosphate + Xanthine | cytosol | 2.4.2.22, 2.4.2.8 | WIW_RS22155 or WIW_RS21265 or WP_001291991.1 | -
r0502: Xanthine:NAD+ Oxidoreductase | H2O + NAD+ + Xanthine → H+ + NADH + Urate | cytosol | 1.17.1.4 | WIW_RS08655 and WIW_RS08645 and WIW_RS08650 | -
PUNP3: Purine-Nucleoside Phosphorylase (Guanosine) | Guanosine + phosphate ⇌ Guanine + alpha-D-Ribose 1-phosphate | cytosol | 2.4.2.1, 2.4.2.15 | WIW_RS22875 or WIW_RS10760 or (WP_000283878.1 or WP_000224879.1) | -
PNSDOPRT: Purine nucleoside:orthophosphate ribosyltransferase | Nebularine + phosphate ⇌ Purine + alpha-D-Ribose 1-phosphate | cytosol | - | WP_000224879.1 or WP_000283878.1 | -
ADNUC: adenosine hydrolase | Adenosine + H2O → Adenine + D-ribose | cytosol | 3.2.2.8 | WIW_RS11875 or WIW_RS22645 | -
ALLTN: allantoinase | Allantoin + H2O → allantoate + H+ | cytosol | 3.5.2.5 | WIW_RS20075 | -
NTD11: 5-Nucleotidase (IMP) | H2O + IMP → Inosine + phosphate | cytosol | 3.1.3.5, 3.1.3.99 | WIW_RS03090 or WIW_RS20220 or WIW_RS03075 or WIW_RS03085 | -
URDGLYCD: ureidoglycolate dehydrogenase | NAD+ + (-)-Ureidoglycolate → H+ + NADH + Oxalureate | cytosol | 1.1.1.154 | (WP_000703882.1 or WIW_RS20050 or WP_000214539.1) or (WP_000703882.1 or WIW_RS20050 or WP_000214539.1) | -
URDGLYCR: (S)-urdglyc[c]:nad[c]P+ oxidoreductase | NADP+ + (-)-Ureidoglycolate ⇌ H+ + NADPH + Oxalureate | cytosol | 1.1.1.154 | (WIW_RS20050 or WP_000703882.1 or WP_000214539.1) or (WP_000703882.1 or WIW_RS20050 or WP_000214539.1) | -

Genes: WIW_RS20020, WIW_RS20025, WIW_RS17430, WP_000126540.1, WP_000567504.1, WIW_RS14930, WIW_RS11875, WIW_RS22645, WIW_RS20075, WP_000012245.1, WIW_RS08570, WIW_RS03090, WIW_RS20220, WIW_RS03075, WIW_RS03085, WP_000224879.1, WP_000283878.1, WIW_RS22875, WIW_RS10760, WP_000703882.1, WIW_RS20050, WP_000214539.1, WIW_RS22155, WIW_RS21265, WP_001291991.1, WIW_RS08655, WIW_RS08645, WIW_RS08650